Citrate cycle (TCA cycle) in Helicobacter pylori UM032
Subsystem of 1311573.5 (emmamglass/PATHGENN), a genome-scale metabolic model of Helicobacter pylori UM032. It holds 7 reactions and 9 genes.
The model file names no subsystems; reactions are grouped by the subsystem or pathway that their identifiers have in BiGG, VMH, KEGG or MetaCyc, so a group may be only a fragment of its pathway.
Identifiers like hpyr:K747_09605 are KEGG genes, often of other species, which seem to stand in for this genome's matching genes.

reaction | equation | compartment | EC | gene rule | PMID
rxn30643_c: Complex_II | Succinate + Q ⇌ Fumarate + QH2 | cytosol | 1.3.5.1 | hpyr:K747_09605 or sua:Saut_1257 or hhr:HPSH417_00965 or hhe:HH_1813 or hpyr:K747_09610 | -
rxn33856_c: Fumarate Hydratase | L-Malate ⇌ H2O + Fumarate | cytosol | 4.2.1.2 | hpyr:K747_04395 | -
rxn34204_c: Citrate Synthase | H2O + Acetyl-CoA + Oxaloacetate → Citrate + CoA + H+ | cytosol | 2.3.3.1, 2.3.3.16, 2.3.3.3 | hpyr:K747_04200 | -
rxn33231_c: Aconitate Hydratase | Citrate ⇌ H2O + cis-Aconitate | cytosol | 4.2.1.3, 4.2.1.4 | hpyr:K747_08120 | -
rxn34304_c: Aconitate Hydratase, Cytoplasmic, Putative / Citrate Hydro-Lyase/Aconitase, Putative | cis-Aconitate + H2O ⇌ Isocitrate | cytosol | 4.2.1.3 | hpyr:K747_08120 | -
rxn32171_c: Isocitrate:Nadp+ Oxidoreductase | Isocitrate + NADP ⇌ NADPH + H+ + Oxalosuccinate | cytosol | 1.1.1.42 | hpyr:K747_12750 | -
rxn25051_c: IDH (ambiguous) | Oxalosuccinate + H+ → CO2 + 2-Oxoglutarate | cytosol | 1.1.1.42, 4.1.1.- | hpyr:K747_12750 | -